filtered-Reactions.tbl (DriesClose/Validation-PaRMMoSaHN): L-serine biosynthesis I
Organism: an organism or community that the file does not name
4 reactions and 2 genes.

reaction | equation | compartment | EC | gene rule | PMID
rxn00420_c0: O-phospho-L-serine phosphohydrolase | H2O + phosphoserine -> Phosphate + L-Serine | cytosol | 3.1.3.3 | MAHDIM_03525 | -
rxn02046_c0: D-O-Phosphoserine phosphohydrolase | H2O + D-O-Phosphoserine -> Phosphate + D-Serine | cytosol | 3.1.3.3 | MAHDIM_03525 | -
rxn02914_c0: 3-Phosphoserine:2-oxoglutarate aminotransferase | 2-Oxoglutarate + phosphoserine <-> L-Glutamate + 3-Phosphonooxypyruvate | cytosol | 2.6.1.52 | MAHDIM_03515 | -
rxn03445_c0: O-Phospho-4-hydroxy-L-threonine:2-oxoglutarate aminotransferase | 2-Oxoglutarate + 4-(Phosphonooxy)-threonine <-> L-Glutamate + 2-Oxo-3-hydroxy-4-phosphobutanoate | cytosol | 2.6.1.52 | MAHDIM_03515 | -

Genes: MAHDIM_03525, MAHDIM_03515